One subsystem of E_rectale_ATCC33656 (cumbof/muODE), a genome-scale metabolic model of an organism or community that the file does not name: 3 reactions and 1 gene.

reaction | equation | compartment | EC | gene rule | PMID
ATP:D-fructose 6-phosphotransferase | ATP + D-Fructose → H+ + ADP + D-fructose-6-phosphate | cytosol | 2.7.1.1, 2.7.1.2 | NC_012781_1_2601 | -
ATP:D-fructose 6-phosphotransferase | ATP + D-Fructose → H+ + ADP + 6-O-phosphonato-beta-D-fructofuranose | cytosol | 2.7.1.1, 2.7.1.2 | NC_012781_1_2601 | -
ATP:D-fructose 6-phosphotransferase | ATP + FRUCTOSE → H+ + ADP + 6-O-phosphonato-beta-D-fructofuranose | cytosol | 2.7.1.1, 2.7.1.2 | NC_012781_1_2601 | -

Subsystem: sucrose degradation VII (sucrose 3-dehydrogenase)